One subsystem of AGORA2 Escherichia coli KTE5, a genome-scale metabolic model of Escherichia coli KTE5, version 2.01: 15 reactions and 22 genes.

1. S-Alkyl-L-cysteine S-oxide alkyl-sulfenate-lyase
   S-Alkyl-L-cysteine S-oxide <-> 2-aminoacrylic acid + Alkyl sulfenate  (cytosol)
   Genes: WCE_RS08775 or WP_000763935.1

2. Adenosine phosphosulfate reductase (Menaquinol), EC 1.8.4.8
   Menaquinol 8 + Phosphoadenosine phosphosulfate -> 2 H+ + Menaquinone 8 + adenosine 3,5-bismonophosphate(4-) + Sulfite  (cytosol)
   Genes: 1169326.3.3027_12.peg

3. 3-Phosphoadenylylsulfate:triglucosyl-1-O-alkyl-2-O-acylglycerol 6-sulfotransferase
   alpha-D-Glucosyl-1,6-alpha-D-glucosyl-1,6-alpha-D-glucosyl-1,3-1-O- alkyl-2-O-acylglycerol + Phosphoadenosine phosphosulfate <-> 6-Sulfo-alpha-D-glucosyl-1,6-alpha-D-glucosyl-1,6-alpha-D-glucosyl- 1,3-1-O-alkyl-2-O-acylglycerol + H+ + adenosine 3,5-bismonophosphate(4-)  (cytosol)
   Genes: WP_000459865.1

4. sulfite reductase (NADPH2), EC 1.8.1.2
   5 H+ + 3 NADPH + Sulfite -> 3 H2O + Hydrogen sulfide + 3 NADP+  (cytosol)
   Genes: 1169326.3.3028_14.peg or 1169326.3.3029_15.peg

5. Thiosulfate thiol sulfurtransferase
   2 Reduced glutathione + thiosulfate(2-) <-> Oxidized glutathione + Hydrogen sulfide + Sulfite  (cytosol)
   Genes: WP_000144575.1

6. Thiosulfate Sulfurtransferase, EC 2.8.1.1
   hydrogen cyanide + thiosulfate(2-) <-> H+ + Sulfite + thiocyanate  (cytosol)
   Genes: WCE_RS06765

7. thiol-containing-reductant:hydroperoxide oxidoreductase
   2 Aryl thiol + Hydroperoxide <-> H2O + alcohol + Oxidized thiol-containing reductant (R-S-S-R)  (cytosol)
   Genes: WP_001068682.1

8. 2-mercaptoethanesulfonate,acetoacetate:NADP+ oxidoreductase
   Acetoacetate + Coenzyme M + NADP+ <-> CO2 + NADPH + 2-(2-Oxopropylthio)ethanesulfonate  (cytosol)
   Genes: WP_000537432.1

9. S-Methyl-3-phospho-1-thio-D-glycerate phosphohydrolase
   H2O + S-Methyl-3-phospho-1-thio-D-glycerate <-> H+ + S-Methyl-1-thio-D-glycerate + phosphate  (cytosol)
   Genes: WCE_RS06960 or WP_001031712.1

10. Sulfoacetaldehyde acetyltransferase, EC 2.3.3.15
   phosphate + Sulfoacetaldehyde -> Acetyl phosphate + H+ + Sulfite  (cytosol)
   Genes: WP_001285893.1 or WCE_RS24075

11. Sulfate adenyltransferase, EC 2.7.7.4
   ATP + GTP + H2O + sulfate -> 5-adenylyl sulfate(2-) + GDP + phosphate + Diphosphate  (cytosol)
   Genes: WCE_RS10465 and (WP_000372397.1 or WCE_RS10460)

12. Taurine dioxygenase, EC 1.14.11.17
   2-Oxoglutarate + O2 + Taurine -> Aminoacetaldehyde + CO2 + H+ + Sulfite + Succinate  (cytosol)
   Genes: WCE_RS23975

13. FMN-dependent monooxygenase taurine
   Reduced FMN + O2 + Taurine -> Aminoacetaldehyde + FMN + H2O + H+ + Sulfite  (cytosol)
   Genes: WCE_RS21195 or WP_000055976.1

14. AMP,sulfite:thioredoxin-disulfide oxidoreductase(adenosine-5-phosphosulfate-forming), EC 1.8.4.10
   H2O + Phosphoadenosine phosphosulfate + Reduced thioredoxin -> AMP + 2 H+ + phosphate + Sulfite + Oxidized thioredoxin  (cytosol)
   Genes: unknown gene and WCE_RS10445

15. Thioredoxin reductase (EC 1.8.1.9)
   H+ + NADPH + Oxidized thioredoxin <-> NADP+ + Reduced thioredoxin  (cytosol)
   Genes: WCE_RS21410

Genes: WCE_RS08775, WP_000763935.1, 1169326.3.3027_12.peg, WP_001068682.1, WP_000537432.1, WCE_RS06960, WP_001031712.1, WCE_RS10445, WP_001285893.1, WCE_RS24075, WCE_RS10465, WP_000372397.1, WCE_RS10460, 1169326.3.3028_14.peg, 1169326.3.3029_15.peg, WCE_RS23975, WCE_RS21195, WP_000055976.1, WP_000459865.1, WCE_RS06765, WCE_RS21410, WP_000144575.1

Subsystem: Sulfur metabolism